ArabidopsisCoreModel (ankueken/concordant_complexes): photorespiration
Organism: Arabidopsis thaliana
11 reactions and 29 genes.

reaction | equation | compartment | EC | gene rule | PMID
RuBisCO | O2, oxygen + Ribulose 1,5-bisphosphate => 2 H+, proton + 3-Phosphoglycerate + 2-Phosphoglycolate | chloroplast | 4.1.1.39 | 8* (rbcL) and 8* (RBCS1B or RBCS2B or RBCS1A or RBCS3B) | -
PGCA phosphorylase | H2O, water + 2-Phosphoglycolate => Orthophosphate + Glycolate | chloroplast | 3.1.3.18 | PGLP1 or AT5G36790 or PGLP2 | -
Catalase | 2 Hydrogen peroxide => O2, oxygen + 2 H2O, water | peroxisome | 1.11.1.6 | 4* (CAT3 or CAT1 or CAT2) | -
GCA oxidase | Glycolate + O2, oxygen => Glyoxylate + Hydrogen peroxide | peroxisome | 1.1.3.15 | GOX1 or GOX2 or HAOX2 or GOX3 | -
Mal dehydrogenase | NAD+ + Malate <=> NADH + H+, proton + Oxaloacetate | peroxisome | 1.1.1.37 | PMDH1 or PMDH2 | -
GCEA dehydrogenase | Hydroxypyruvate + NADH + H+, proton => Glycerate + NAD+ | peroxisome | 1.1.1.29 | HPR | -
GCEA kinase | ATP + Glycerate => H+, proton + ADP + 3-Phosphoglycerate | chloroplast | 2.7.1.31 | AT1G80380 | -
Gly dehydrogenase | H+, proton + Glycine + Lipoylprotein => CO2, carbon dioxide + Aminomethyldihydrolipoylprotein | mitochondria | 1.4.4.2 | 2* (GLDP1 or GLDP2) | -
Aminomethyltransferase | Aminomethyldihydrolipoylprotein + 5,6,7,8-Tetrahydrofolate => Dihydrolipolprotein + 5,10-Methylenetetrahydrofolate + Ammonia | mitochondria | 2.1.2.10 | AT1G11860 | -
DHL dehydrogenase | NAD+ + Dihydrolipolprotein => H+, proton + NADH + Lipoylprotein | mitochondria | 1.8.1.4 | 2* (mtLPD1 or mtLPD2) | -
Gly hydroxymethyltransferase | H2O, water + Glycine + 5,10-Methylenetetrahydrofolate <=> 5,6,7,8-Tetrahydrofolate + Serine | mitochondria | 2.1.2.1 | 4* (SHM1 or SHM2) | -